O-glycan degradation in Escherichia coli 1 2264
Subsystem of AGORA2 Escherichia coli 1 2264, a genome-scale metabolic model of Escherichia coli 1 2264, version 2.01. It holds 5 reactions and 2 genes.

- CMP-N-acetyl-beta-neuraminate(2-) + ganglioside GM1 <=> CMP + GD1b + H+ in the cytosol. GD1b synthase, encoded by EC12264_RS21585.
- N-Acetyl-D-galactosaminyl-1,4-beta-N-acetylneuraminyl-2,3-alpha-D- galactosyl-1,4-beta-D-glucosylceramide + CMP-N-acetyl-beta-neuraminate(2-) <=> CMP + GD2 + H+ in the cytosol. GD2 synthase, encoded by EC12264_RS21585.
- CMP-N-acetyl-beta-neuraminate(2-) + GT1a <=> CMP + GQ1 + H+ in the cytosol. GQ1 synthase, encoded by EC12264_RS21585.
- CMP-N-acetyl-beta-neuraminate(2-) + N-acetylneuraminosyl-D-galactosyl-N-acetyl-D-galactosaminyl-(N-acetylneuraminosyl)-D-galactosyl-D-glucosylceramide dianion <=> CMP + GT1b + H+ in the cytosol. GT1b synthase, encoded by EC12264_RS21585.
- GT1b + H2O => N-acetylneuraminate + GD1b in the cytosol. Sialidase, Cytosol (Neu2), encoded by WP_000871512.1.

Genes: EC12264_RS21585, WP_000871512.1